A KEGG organism pathway
Organism: Enterobacteriaceae bacterium bta3-1 (Prokaryotes > Bacteria > Enterobacteria > unclassified Enterobacteriaceae)
The steps and any description are KEGG's general ones. This genome's genes are matched to them by orthology.
Only part of this genome's gene assignments is listed here.

[Reaction sequence 1]
Step 1: Acetyl-CoA <=> Acetyl phosphate. Acetyl-CoA + Orthophosphate <=> CoA + Acetyl phosphate (R00230, EC 2.3.1.8). Catalysed by phosphate acetyltransferase: F652_1930.
Step 2: Acetyl phosphate <=> Acetate. ATP + Acetate <=> ADP + Acetyl phosphate (R00315, EC 2.7.2.1). Catalysed by acetate kinase: F652_1929.

[Further reactions]
- Taurine => 5-L-Glutamyl-taurine. (5-L-Glutamyl)-peptide + Taurine <=> Peptide + 5-L-Glutamyl-taurine (R01687, EC 2.3.2.2). Catalysed by gamma-glutamyltranspeptidase / glutathione hydrolase: F652_429.
- Taurine => Aminoacetaldehyde + Sulfite. Taurine + 2-Oxoglutarate + Oxygen <=> Sulfite + Aminoacetaldehyde + Succinate + CO2 (R05320, EC 1.14.11.17). Catalysed by taurine dioxygenase: F652_3054.

The pathway described above: Taurine and hypotaurine metabolism - Enterobacteriaceae bacterium bta3-1
KEGG pathway ebb00430
Class: Metabolism > Metabolism of other amino acids

[Modules complete in this genome]
- Phosphate acetyltransferase-acetate kinase pathway, acetyl-CoA => acetate (M00579)
